One subsystem of AGORA2 Enterococcus faecium E1620, a genome-scale metabolic model of Enterococcus faecium E1620, version 2.01: 7 reactions and 4 genes.

reaction | equation | compartment | EC | gene rule | PMID
pyruvatethiamin diphosphate acetaldehydetransferase | H+ + Pyruvate + Thiamine diphosphate -> CO2 + Hydroxy ethyl Thiamin diphosphate | cytosol | 2.2.1.6 | OIK_RS06390 or (OIK_RS12115 and OIK_RS12110) | -
Isoleucine Transaminase | 2-Oxoglutarate + L-isoleucine <-> 3-methyl-2-oxopentanoate + L-glutamate | cytosol | 2.6.1.42 | 1138904.3.1435_18.peg | -
2-oxoisovalerate dehydrogenase (acylating; 3-methyl-2-oxopentanoate) | 3-methyl-2-oxopentanoate + CoA + NAD+ -> 2-methylbutanoyl-CoA(4-) + CO2 + NADH | cytosol | 1.2.1.25 | - | -
Leucine Transaminase | 2-Oxoglutarate + L-leucine <-> 4-methyl-2-oxopentanoate + L-glutamate | cytosol | 2.6.1.42, 2.6.1.6, 2.6.1.67 | 1138904.3.1435_18.peg | -
2-oxoisovalerate dehydrogenase (acylating; 4-methyl-2-oxopentaoate) | 4-methyl-2-oxopentanoate + CoA + NAD+ <-> CO2 + Isovaleryl-CoA + NADH | cytosol | 1.2.1.25 | - | -
Valine Transaminase | 2-Oxoglutarate + L-valine <-> 3-methyl-2-oxobutanoate + L-glutamate | cytosol | 2.6.1.42, 2.6.1.6 | 1138904.3.1435_18.peg | -
Lipoamide synthase | S-Acetyldihydrolipoamide + Thiamine diphosphate -> Hydroxy ethyl Thiamin diphosphate + lipoamide | cytosol | 1.2.4.1 | OIK_RS12115 and OIK_RS12110 | -

Subsystem: Valine, leucine, and isoleucine metabolism